One subsystem of AGORA2 Bacillus amyloliquefaciens DSM7, a genome-scale metabolic model of Bacillus amyloliquefaciens DSM7, version 2.01: 3 reactions and 5 genes.

reaction | equation | compartment | EC | gene rule | PMID
6, 7-Dihydropteridine Reductase | 6,7-dihydrobiopterin + H+ + NADH -> NAD+ + 5,6,7,8-tetrahydrobiopterin | cytosol | 1.5.1.34 | g.2986.peg.3419 or g.2986.peg.3700 or g.2986.peg.1497 or g.2986.peg.1912 | -
GTP Cyclohydrolase I | GTP + H2O -> 7,8-dihydroneopterin 3-triphosphate(4-) + Formate + H+ | cytosol | 3.5.4.16 | 692420.6.2346_1.peg | -
NADPH:6, 7-Dihydropteridine Oxidoreductase Ec:1.5.1.34 | 6,7-dihydrobiopterin + H+ + NADPH -> NADP+ + 5,6,7,8-tetrahydrobiopterin | cytosol | - | g.2986.peg.3700 or g.2986.peg.3419 or g.2986.peg.1497 or g.2986.peg.1912 | -

Genes: g.2986.peg.3419, g.2986.peg.3700, g.2986.peg.1497, g.2986.peg.1912, 692420.6.2346_1.peg

Subsystem: Tetrahydrobiopterin metabolism